Transport, Endoplasmic Reticular in Homo sapiens
Subsystem of RECON1 (escher/escher.github.io), a genome-scale metabolic model of Homo sapiens. It holds 100 reactions and 4 genes.
The model file names no subsystems; reactions are grouped by the subsystem or pathway that their identifiers have in BiGG, VMH, KEGG or MetaCyc, so a group may be only a fragment of its pathway.

1. 11-deoxycortisol intracellular transport (11DOCRTSLtr)
   11-Deoxycortisol [cytosol] ⇌ 11-Deoxycortisol [endoplasmic reticulum]

2. 11-deoxycorticosterone intracellular transport (11DOCRTSTRNtr)
   11-Deoxycorticosterone [cytosol] ⇌ 11-Deoxycorticosterone [endoplasmic reticulum]

3. 4 methylpentanal intracellular transport (4MPTNLtr)
   4-Methylpentanal [cytosol] ⇌ 4-Methylpentanal [endoplasmic reticulum]

4. glucuronidated compound transport (5ADTSTSTERONEGLCtr)
   5alpha-Dihydrotestosterone glucuronide [cytosol] ⇌ 5alpha-Dihydrotestosterone glucuronide [endoplasmic reticulum]

5. 5 alpha dihydrotesterone intracellular transport (5ADTSTSTERONEtr)
   5alpha-Dihydrotestosterone [endoplasmic reticulum] ⇌ 5alpha-Dihydrotestosterone [cytosol]

6. hydroxylated testosterone transport (6HTSTSTERONEtr)
   6 beta hydroxy testosterone [cytosol] ⇌ 6 beta hydroxy testosterone [endoplasmic reticulum]

7. cholesterol precursor intracellular transport (7DHCHSTEROLtr)
   7-Dehydrocholesterol [endoplasmic reticulum] ⇌ 7-Dehydrocholesterol [cytosol]

8. acetaldehyde transport intracellular (ACALDtr)
   Acetaldehyde [endoplasmic reticulum] ⇌ Acetaldehyde [cytosol]

9. acetyl-coa transport (ACCOAtr)
   Acetyl-CoA [cytosol] ⇌ Acetyl-CoA [endoplasmic reticulum]
   Genes: SLC33A1

10. glucuronidated compound transport (AHANDROSTANGLCtr)
   Etiocholan-3alpha-ol-17-one 3-glucuronide [cytosol] ⇌ Etiocholan-3alpha-ol-17-one 3-glucuronide [endoplasmic reticulum]

11. S-Adenosyl-L-homocysteine intracellular diffusion (AHCYStr)
   S-Adenosyl-L-homocysteine [cytosol] ⇌ S-Adenosyl-L-homocysteine [endoplasmic reticulum]

12. S-Adenosyl-L-methionine intracellular diffusion (AMETr)
   S-Adenosyl-L-methionine [cytosol] ⇌ S-Adenosyl-L-methionine [endoplasmic reticulum]

13. AMP transporter, endoplasmic reticulum (AMPtr)
   AMP [cytosol] ⇌ AMP [endoplasmic reticulum]

14. glucuronidated compound transport (ANDRSTRNGLCtr)
   androsterone glucuronide [cytosol] ⇌ androsterone glucuronide [endoplasmic reticulum]

15. androsterone intracellular transport (ANDRSTRNtr)
   Androsterone [endoplasmic reticulum] ⇌ Androsterone [cytosol]

16. intracellular transport (ARACHDtr)
   arachidonic acid [cytosol] ⇌ arachidonic acid [endoplasmic reticulum]

17. ADP/ATP transporter, endoplasmic reticulum (ATP1ter), EC 2.7.4.6
   ATP [cytosol] + ADP [endoplasmic reticulum] ⇌ ATP [endoplasmic reticulum] + ADP [cytosol]

18. AMP/ATP transporter, endoplasmic reticulum (ATP2ter)
   AMP [endoplasmic reticulum] + ATP [cytosol] ⇌ AMP [cytosol] + ATP [endoplasmic reticulum]

19. glucuronidated compound transport (BILDGLCURtr)
   Bilirubin beta-diglucuronide [cytosol] ⇌ Bilirubin beta-diglucuronide [endoplasmic reticulum]

20. glucuronidated compound transport (BILGLCURtr)
   Bilirubin monoglucuronide [cytosol] ⇌ Bilirubin monoglucuronide [endoplasmic reticulum]

21. lipid, flip-flop intracellular transport (BILIRUBtr)
   Bilirubin [cytosol] ⇌ Bilirubin [endoplasmic reticulum]

22. Benzene transporter, endoplasmic reticulum (BZtr)
   Benzoate [cytosol] ⇌ Benzoate [endoplasmic reticulum]

23. carbamoyl phosphate transport, endoplasmic reticulum (CBPter)
   Carbamoyl phosphate [cytosol] + Phosphate [cytosol] + Diphosphate [cytosol] ⇌ Carbamoyl phosphate [endoplasmic reticulum] + Diphosphate [endoplasmic reticulum] + Phosphate [endoplasmic reticulum]

24. ceramide transport protein (CERT1rt)
   ceramide (homo sapiens) [cytosol] ⇌ ceramide (homo sapiens) [endoplasmic reticulum]
   Genes: CERT1

25. ceramide transport protein (CERT2rt)
   glucocerebroside (homo sapiens) [cytosol] ⇌ glucocerebroside (homo sapiens) [endoplasmic reticulum]
   Genes: CERT1

26. choline intracellular transport (CHOLtr)
   Choline [endoplasmic reticulum] ⇌ Choline [cytosol]

27. CO2 endoplasmic reticular transport via diffusion (CO2ter)
   CO2 [cytosol] ⇌ CO2 [endoplasmic reticulum]

28. COA transporter, endoplasmic reticulum (COAtr)
   CoA [cytosol] ⇌ CoA [endoplasmic reticulum]

29. cortisol intracellular transport (CRTSLtr)
   Cortisol [cytosol] ⇌ Cortisol [endoplasmic reticulum]

30. corticosterone intracellular transport (CRTSTRNtr)
   Corticosterone [cytosol] ⇌ Corticosterone [endoplasmic reticulum]

31. diacylglycerol ER export (DAG_HSter)
   diacylglycerol (homo sapiens) [endoplasmic reticulum] → diacylglycerol (homo sapiens) [cytosol]

32. dhea intracellular transport (DHEAtr)
   Dehydroepiandrosterone [endoplasmic reticulum] ⇌ Dehydroepiandrosterone [cytosol]

33. xenobiotic transport (EBASTINEOHtr)
   hydroxylated ebastine [endoplasmic reticulum] ⇌ hydroxylated ebastine [cytosol]

34. xenobiotic transport (EBASTINEtr)
   Ebastine c [endoplasmic reticulum] ⇌ Ebastine c [cytosol]

35. glucuronidated compound transport (ESTRADIOLGLCtr)
   estradiol glucuronide [cytosol] ⇌ estradiol glucuronide [endoplasmic reticulum]

36. estradiol intracellular transport (ESTRADIOLtr)
   Estradiol [endoplasmic reticulum] ⇌ Estradiol [cytosol]

37. glucuronidated compound transport (ESTRIOLGLCtr)
   16-Glucuronide-estriol [cytosol] ⇌ 16-Glucuronide-estriol [endoplasmic reticulum]

38. estriol intracellular transport (ESTRIOLtr)
   Estriol c [endoplasmic reticulum] ⇌ Estriol c [cytosol]

39. glucuronidated compound transport (ESTRONEGLCtr)
   estrone glucuronide [cytosol] ⇌ estrone glucuronide [endoplasmic reticulum]

40. estrone intracellular transport (ESTRONEtr)
   Estrone [endoplasmic reticulum] ⇌ Estrone [cytosol]

41. FADH2 transporter, endoplasmic reticulum (FADH2tru)
   FADH2 [cytosol] → FADH2 [endoplasmic reticulum]

42. FAD transporter, endoplasmic reticulum (FADtru)
   FAD [endoplasmic reticulum] → FAD [cytosol]

43. FOR transporter, endoplasmic reticulum (FORtr)
   Formate [cytosol] ⇌ Formate [endoplasmic reticulum]

44. glucose 6-phosphate endoplasmic reticular transport via diffusion (G6Pter)
   D-Glucose 6-phosphate [cytosol] ⇌ D-Glucose 6-phosphate [endoplasmic reticulum]
   Genes: SLC37A4

45. glucosaminyl-acylphosphatidylinositol ER flippase (GACPAILter)
   glucosaminyl-acylphosphatidylinositol [cytosol] → glucosaminyl-acylphosphatidylinositol [endoplasmic reticulum]

46. D-glucurono-6,3-lactone transport, endoplasmic reticulum (GLACter)
   D-glucurono-6,3-lactone [cytosol] ⇌ D-glucurono-6,3-lactone [endoplasmic reticulum]

47. glucuronate endoplasmic reticular transport (GLCURter)
   D-Glucuronate [cytosol] → D-Glucuronate [endoplasmic reticulum]

48. glucose transport, endoplasmic reticulum (GLCter)
   D-Glucose [cytosol] ⇌ D-Glucose [endoplasmic reticulum]

49. intracellular transport (GLUtr)
   L-Glutamate [cytosol] ⇌ L-Glutamate [endoplasmic reticulum]

50. glutathione transport via diffusion (GTHRDtr)
   Reduced glutathione [cytosol] ⇌ Reduced glutathione [endoplasmic reticulum]

51. gulonolactone endoplasmic reticular transport (GULLACter)
   L-Gulono-1,4-lactone [cytosol] → L-Gulono-1,4-lactone [endoplasmic reticulum]

52. L-gulonate endoplasmic reticular export (GULNter)
   L-Gulonate [endoplasmic reticulum] → L-Gulonate [cytosol]

53. H2O endoplasmic reticulum transport (H2Oter)
   H2O [cytosol] ⇌ H2O [endoplasmic reticulum]

54. palmitate ER export (HDCAter)
   Hexadecanoate (n-C16:0) [endoplasmic reticulum] → Hexadecanoate (n-C16:0) [cytosol]

55. hydroxylated estrogen derivative transport (HESTRATRIOLtr)
   4,17 dihydroxy estradiol [cytosol] ⇌ 4,17 dihydroxy estradiol [endoplasmic reticulum]

56. H transporter, endoplasmic reticulum (Htr)
   h(c) [cytosol] ⇌ H+ [endoplasmic reticulum]

57. IPDP intracellular transport (IPDPtr)
   Isopentenyl diphosphate [endoplasmic reticulum] ⇌ Isopentenyl diphosphate [cytosol]

58. leukotriene intracellular transport (LEUKTRA4tr)
   Leukotriene A4 [cytosol] ⇌ Leukotriene A4 [endoplasmic reticulum]

59. leukotriene intracellular transport (LEUKTRB4tr)
   Leukotriene B4 [cytosol] ⇌ Leukotriene B4 [endoplasmic reticulum]

60. leukotriene intracellular transport (LEUKTRD4tr)
   Leukotriene D4 [cytosol] ⇌ Leukotriene D4 [endoplasmic reticulum]

61. mannose efflux from endoplasmic reticulum (MANter)
   D-Mannose [endoplasmic reticulum] → D-Mannose [cytosol]

62. Methanol transporter, endoplasmic reticulum (MEOHtr)
   Methanol [cytosol] ⇌ Methanol [endoplasmic reticulum]

63. NADH transporter, endoplasmic reticulum (NADHtru)
   NADH [cytosol] → NADH [endoplasmic reticulum]

64. NADPH transporter, endoplasmic reticulum (NADPHtru)
   NADPH [cytosol] → NADPH [endoplasmic reticulum]

65. NADP transporter, endoplasmic reticulum (NADPtru)
   NADP+ [endoplasmic reticulum] → NADP+ [cytosol]

66. NAD transporter, endoplasmic reticulum (NADtru)
   NAD+ [endoplasmic reticulum] → NAD+ [cytosol]

67. O2  transport, endoplasmic reticulum (O2ter)
   O2 [cytosol] ⇌ O2 [endoplasmic reticulum]

68. phosphatidate scramblase (PA_HSter)
   phosphatidic acid (homo sapiens) [cytosol] ⇌ phosphatidic acid (homo sapiens) [endoplasmic reticulum]

69. phosphatidylcholine scramblase (PCHOL_HSter)
   Phosphatidylcholine (homo sapiens) [cytosol] ⇌ Phosphatidylcholine (homo sapiens) [endoplasmic reticulum]

70. phosphatidylethanolamine scramblase (PE_HSter)
   phosphatidylethanolamine (homo sapiens) [cytosol] ⇌ phosphatidylethanolamine (homo sapiens) [endoplasmic reticulum]

71. phosphate transport, endoplasmic reticulum (PIter)
   Phosphate [endoplasmic reticulum] ⇌ Phosphate [cytosol]
   Genes: SLC37A4

72. Diphosphate transporter, endoplasmic reticulum (PPItr)
   Diphosphate [cytosol] ⇌ Diphosphate [endoplasmic reticulum]

73. pregnenolone intracellular transport (PRGNLONEtr)
   Pregnenolone [cytosol] ⇌ Pregnenolone [endoplasmic reticulum]

74. Prostaglandin I2 intracellular transport (PROSTGI2tr)
   Prostaglandin I2 [cytosol] ⇌ Prostaglandin I2 [endoplasmic reticulum]

75. phosphatidylserine scramblase (PS_HSter)
   phosphatidylserine (homo sapiens) [cytosol] ⇌ phosphatidylserine (homo sapiens) [endoplasmic reticulum]

76. retinoyl glucuronide efflux (13-cis) from ER (RETNGLCt2r)
   13-cis-retinoyl glucuronide [endoplasmic reticulum] → 13-cis-retinoyl glucuronide [cytosol]

77. retinoyl glucuronide efflux (13-cis) (RETNGLCt2)
   13-cis-retinoyl glucuronide [cytosol] → 13-cis-retinoyl glucuronide [extracellular space]

78. retinoyl glucuronide efflux from ER (RETNGLCtr)
   retinoyl glucuronide [endoplasmic reticulum] → retinoyl glucuronide [cytosol]

79. retinoic acid transport in ER (RETNtr)
   Retinoate [cytosol] → Retinoate [endoplasmic reticulum]

80. retinoic acid transport in ER (13-cis) (RETNtr2)
   13-cis-retinoate [cytosol] → 13-cis-retinoate [endoplasmic reticulum]

81. sphinganine intracellular transport (SPHGNtr)
   Sphinganine [endoplasmic reticulum] ⇌ Sphinganine [cytosol]

82. sphingosine intracellular transport (SPHINGStr)
   Sphingosine [cytosol] ⇌ Sphingosine [endoplasmic reticulum]

83. sphingosine-1-phosphate transport (SPHS1Ptr)
   Sphingosine 1-phosphate [cytosol] ⇌ Sphingosine 1-phosphate [endoplasmic reticulum]

84. trimethyl-L-lysine transport (ER to cytosol) (TMLYSter)
   N6,N6,N6-Trimethyl-L-lysine [endoplasmic reticulum] → N6,N6,N6-Trimethyl-L-lysine [cytosol]

85. glucuronidated compound transport (TSTSTERONEGLCtr)
   testosterone glucuronide [cytosol] ⇌ testosterone glucuronide [endoplasmic reticulum]

86. testosterone intracellular transport (TSTSTERONEtr)
   Testosterone [endoplasmic reticulum] ⇌ Testosterone [cytosol]

87. thromboxane A2 intracellular transport (TXA2tr)
   Thromboxane A2 [cytosol] ⇌ Thromboxane A2 [endoplasmic reticulum]

88. lipid, flip-flop intracellular transport (XOL7AH2tr)
   3alpha,7alpha-Dihydroxy-5beta-cholestane [cytosol] ⇌ 3alpha,7alpha-Dihydroxy-5beta-cholestane [endoplasmic reticulum]

89. lipid, flip-flop intracellular transport (XOL7AONEtr)
   7alpha-Hydroxycholest-4-en-3-one [cytosol] ⇌ 7alpha-Hydroxycholest-4-en-3-one [endoplasmic reticulum]

90. lipid, flip-flop intracellular transport (XOLDIOLONEt)
   7alpha,12alpha-Dihydroxycholest-4-en-3-one [cytosol] ⇌ 7alpha,12alpha-Dihydroxycholest-4-en-3-one [endoplasmic reticulum]

91. lipid, flip-flop intracellular transport (XOLDIOLONEtm)
   7alpha,12alpha-Dihydroxycholest-4-en-3-one [mitochondrion] ⇌ 7alpha,12alpha-Dihydroxycholest-4-en-3-one [endoplasmic reticulum]

92. 24 trihydroxy cholesterol transport (XOLTRI24tc)
   7-alpha,24(S)-Dihydroxycholesterol [endoplasmic reticulum] ⇌ 7-alpha,24(S)-Dihydroxycholesterol [cytosol]

93. 25 trihydroxy cholesterol transport (XOLTRI25tc)
   7-alpha,25-Dihydroxycholesterol [endoplasmic reticulum] ⇌ 7-alpha,25-Dihydroxycholesterol [cytosol]

94. 27 trihydroxy cholesterol transport (XOLTRI27tc)
   7-alpha,27-Dihydroxycholesterol [endoplasmic reticulum] ⇌ 7-alpha,27-Dihydroxycholesterol [cytosol]

95. lipid, flip-flop intracellular transport (XOLTRIOLtr)
   3alpha,7alpha,12alpha-Trihydroxy-5beta-cholestane [cytosol] ⇌ 3alpha,7alpha,12alpha-Trihydroxy-5beta-cholestane [endoplasmic reticulum]

96. UDPGlcA endoplasmic reticulum transport via UMP antiport (UDPGLCAter)
   UMP [cytosol] + UDP-D-glucuronate [endoplasmic reticulum] ⇌ UMP [endoplasmic reticulum] + UDP-D-glucuronate [cytosol]
   Genes: SLC35D1

97. UDP-Glc endoplasmic reticulum transport via CMP antiport (UDPGLCter)
   UMP [endoplasmic reticulum] + UDPglucose [cytosol] ⇌ UMP [cytosol] + UDPglucose [endoplasmic reticulum]

98. UDP-Xyl endoplasmic reticular transport via CMP antiport (UDPXYLter)
   UMP [endoplasmic reticulum] + UDP-D-xylose [cytosol] ⇌ UMP [cytosol] + UDP-D-xylose [endoplasmic reticulum]

99. UDP-GalNAc endoplasmic reticulum transport via CMP antiport (UGALNACter)
   UMP [endoplasmic reticulum] + UDP-N-acetyl-D-galactosamine [cytosol] ⇌ UMP [cytosol] + UDP-N-acetyl-D-galactosamine [endoplasmic reticulum]
   Genes: SLC35D1

100. UMP intracellular transport (UMPtr)
   UMP [cytosol] ⇌ UMP [endoplasmic reticulum]

Genes: SLC33A1, CERT1, SLC37A4, SLC35D1